NAD and NADP cofactor biosynthesis global in an organism or community that the file does not name
Subsystem of AAA044D11Balanced (celawson87/reverseEcology), a genome-scale metabolic model of an organism or community that the file does not name. It holds 3 reactions and 2 genes.

reaction | equation | compartment | EC | gene rule | PMID
NAD kinase (dTTP) | NAD + TTP <=> NADP + dTDP | cytoplasm | 2.7.1.23 | kb|g.236171.CDS.115 | -
ATP:NAD+ 2'-phosphotransferase | ATP + NAD <=> ADP + NADP | cytoplasm | 2.7.1.23 | kb|g.236171.CDS.115 | -
Deamido-NAD+:L-glutamine amido-ligase (AMP-forming) | ATP + H2O + L-Glutamine + Deamido-NAD => NAD + PPi + L-Glutamate + AMP | cytoplasm | 6.3.5.1 | kb|g.236171.CDS.551 | -